Acinetobacter (asaldivar93/cobra): Exchange and demand reactions
Organism: an organism or community that the file does not name
106 reactions.

Boundary reactions, periplasm, both ways: H2O; CPD-17931.

Boundary reactions, cytosol, both ways: H2O; Acyl carrier protein; 5 Methyltetrahydropteroyltri L glutamate; Tetrahydropteroyltri L glutamate; Guanine34-in-tRNAs; S-Adenosyl-4-methylthio-2-oxobutanoate; Hpr-pi-phospho-L-histidines; Unsulfurated-Sulfur-Acceptors; a; LysW-C-Terminal-L-Glutamate; Cysteine-Desulfurase-L-cysteine; D-alanine-carrier-protein; Oxidized thioredoxin; Sulfur-Carrier-Proteins-ThiI; Thi-S; Fe4S4(+); (S)-2-Hydroxyglutarate.

Boundary reactions, periplasm, leaves the system: Sodium; Acyl carrier protein; Di trans poly cis Undecaprenyl diphosphate.

Boundary reactions, cytosol, leaves the system: Thymidine 5'-(trihydrogen diphosphate), P'-(6-deoxy-beta-L-mannopyranosyl) ester; Formamide; 2-Acetamido-2-deoxy-D-glucose; 2,4,5,6-pyrimidinetetrol; Ethanolamine; Alcohol; (2R)-(-)-2-hydroxypropylamine; Inorganic triphosphate; Cysteine-Desulfurase-L-cysteine; Glycolaldehyde; Fe4S4(2+); Hydrogen peroxide; Hpr-Histidine; Diphosphate; Phosphate; Nicotinamide adenine dinucleotide; Nicotinamide adenine dinucleotide phosphate.

Boundary reactions, extracellular, leaves the system: L-ALPHA-ALANINE; ARG; ASN; L-ASPARTATE; CYS; GLT; GLN; HIS; GLY; ILE; LEU; LYS; PHE; PRO; SER; THR; TRP; TYR; VAL; RIBOSE-5P; FRUCTOSE-16-DIPHOSPHATE; FRUCTOSE-6P; GAP; CPD-2961; 2-KETO-3-DEOXY-6-P-GLUCONATE; G3P; PHOSPHO-ENOL-PYRUVATE; PYRUVATE; ACETYL-COA; SUC; MAL; FUM; CIT; GLYCERATE; PPI; THIAMINE-PYROPHOSPHATE; RIBOFLAVIN; ADENOSYLCOBALAMIN; Ubiquinols; CO-A; FMN; 10-FORMYL-THF; FAD; GLUTATHIONE; 2-OCTAPRENYLPHENOL; METHYLENE-THF; PYRIDOXAL_PHOSPHATE; S-ADENOSYLMETHIONINE; THF; Menaquinols; PROTOHEME; GDP-MANNOSE; Glycogens; SUCROSE; HYDROGEN-MOLECULE; ETOH; PROPIONATE; PROPANE-1-2-DIOL; CPD-10353; BUTANEDIOL; FORMATE; CARBON-DIOXIDE; ACET; BUTYRIC_ACID; CARBON-MONOXIDE; PUTRESCINE; Poly-Hydroxybutyrate.